Drug metabolism - other enzymes in Fusobacterium varium ATCC 27725
Subsystem of 469618.10 (emmamglass/PATHGENN), a genome-scale metabolic model of Fusobacterium varium ATCC 27725. It holds 9 reactions and 11 genes.
The model file names no subsystems; reactions are grouped by the subsystem or pathway that their identifiers have in BiGG, VMH, KEGG or MetaCyc, so a group may be only a fragment of its pathway.
Identifiers like fva:FV113G1_28060 are KEGG genes, often of other species, which seem to stand in for this genome's matching genes.

1. 5,6-dihydro-5-fluorouracil amidohydrolase (rxn11755_c), EC 3.5.2.2
   5-Fluorodihydrouracil + H2O <=> 2-Fluoro-3-ureidopropionic acid + H+  (cytosol)
   Genes: fva:FV113G1_28060 or drm:Dred_0261

2. 6-Methylthiopurine 5'-Monophosphate Ribonucleotide:Diphosphate Phospho-D-Ribosyltransferase (rxn11766_c), EC 2.4.2.8
   6-Methylmercaptopurine + PRPP <=> 6-Methylthioinosine-5'-monophosphate + PPi + H+  (cytosol)
   Genes: fva:FV113G1_12490

3. 6-Thioinosine 5'-Monophosphate:Diphosphate Phospho-D-Ribosyltransferase (rxn11765_c), EC 2.4.2.8
   Mercaptopurine + PRPP <=> 6-Thioinosine 5'-monophosphate + PPi + H+  (cytosol)
   Genes: fva:FV113G1_12490

4. 6-thioinosine 5'-monophosphate:NAD+ oxidoreductase (rxn11768_c), EC 1.1.1.205
   6-Thioinosine 5'-monophosphate + H2O + NAD <=> 6-Thioxanthine 5'-monophosphate + NADH + H+  (cytosol)
   Genes: pyn:PNA2_0926 or aae:aq_2023 or fva:FV113G1_32610

5. 6-Thioxanthine 5'-Monophosphate:L-Glutamine Amido-Ligase (Amp-Forming) (rxn11772_c), EC 6.3.5.2
   6-Thioxanthine 5'-monophosphate + H2O + ATP + L-Glutamine <=> 6-Thioguanosine monophosphate + PPi + AMP + L-Glutamate + 3 H+  (cytosol)
   Genes: ful:C4N20_15565 or chv:CHELV3228_0390

6. 6-Thioguanosine Monophosphate:Diphosphate Phospho-D-Ribosyltransferase (rxn11773_c), EC 2.4.2.8
   Thioguanine + PRPP <=> PPi + H+ + 6-Thioguanosine monophosphate  (cytosol)
   Genes: fva:FV113G1_12490

7. 5-fluorouridine:phosphate alpha-D-ribosyltransferase (rxn11757_c), EC 2.4.2.3
   5-FU + Ribose 1-phosphate => 5-Fluorouridine + Phosphate  (cytosol)
   Genes: fva:FV113G1_32900

8. ATP:5-fluorouridine 5'-phosphotransferase (rxn11760_c), EC 2.7.1.48
   5-Fluorouridine + ATP <=> 5-Fluorouridine monophosphate + ADP + H+  (cytosol)
   Genes: fva:FV113G1_21730

9. 5'-deoxy-5-fluorocytidine aminohydrolase (rxn11749_c), EC 3.5.4.5
   5'-Deoxy-5-fluorocytidine + H2O + H+ <=> Doxifluridine + NH3  (cytosol)
   Genes: ful:C4N20_07550